Phosphonate and phosphinate metabolism in Pseudomonas putida HB3267
Subsystem of Path2Models BMID000000142184, a genome-scale metabolic model of Pseudomonas putida HB3267. It holds 4 reactions and 4 genes.
The model assigns no subsystems; reactions are grouped by the KEGG pathway of their KEGG reaction, so a group may be only a fragment of its pathway. Arrows are two-way because the pipeline did not curate directions.

1. Phosphonoacetate phosphonohydrolase (MNXR6705_i), EC 3.11.1.2
   H2O + hydrogen phosphonatoacetate(2-) ⇌ H(+) + acetate + phosphate  (intracellular)
   Genes: B479_03865
   KEGG R00318

2. acetyl-CoA:demethylphosphinothricin N-acetyltransferase (MNXR18463_i), EC 2.3.1.-
   H(+) + CoA + N-acetyl demethylphosphinothricin ⇌ acetyl-CoA(4-) + demethyl-phosphinothricin  (intracellular)
   Genes: B479_23685
   KEGG R08871

3. (2-Aminoethyl)phosphonate:pyruvate aminotransferase (MNXR8053_i), EC 2.6.1.37
   (2-aminoethyl)phosphonic acid zwitterion + pyruvate ⇌ L-alanine zwitterion + phosphonoacetaldehyde  (intracellular)
   Genes: B479_08990
   KEGG R04152

4. 2-Phosphonoacetaldehyde phosphonohydrolase (MNXR6727_i), EC 3.11.1.1
   H2O + phosphonoacetaldehyde ⇌ H(+) + acetaldehyde + phosphate  (intracellular)
   Genes: B479_08985
   KEGG R00747

Genes: B479_03865, B479_08985, B479_23685, B479_08990